AGORA2 Lactobacillus gasseri 224 1: Nucleotide interconversion
Organism: Lactobacillus gasseri 224 1
50 reactions and 28 genes.
Reactions are grouped by the subsystem they have in other AGORA2 strains.

reaction | equation | compartment | EC | gene rule | PMID
23PDE2: 2,3-Cyclic UMP 3-nucleotidohydrolase | 2,3-cyclic UMP(1-) + H2O -> 3-UMP(2-) + H+ | cytoplasm | 3.1.4.16 | HMPREF9209_RS06255 | -
23PDE4: 2,3-Cyclic CMP 3-nucleotidohydrolase | 2,3-Cyclic CMP + H2O -> 3-cmp + H+ | cytoplasm | 3.1.4.16 | HMPREF9209_RS06255 | -
23PDE7: 2,3-Cyclic AMP 3-nucleotidohydrolase | 2,3-Cyclic AMP + H2O -> 3-AMP(2-) + H+ | cytoplasm | 3.1.4.16 | HMPREF9209_RS06255 | -
23PDE9: 2,3-Cyclic GMP 3-nucleotidohydrolase | 2,3-Cyclic GMP + H2O -> 3-GMP + H+ | cytoplasm | 3.1.4.16 | HMPREF9209_RS06255 | -
ADK1: Adenylate Kinase | AMP + ATP <-> 2 ADP | cytoplasm | 2.7.4.3 | 679196.3.1976_17.peg | -
ADK10: adenylate kinase (dTTP) | AMP + dTTP <-> ADP + dTDP | cytoplasm | - | 679196.3.1976_17.peg | -
ADK3: Adentylate Kinase (GTP) | AMP + GTP <-> ADP + GDP | cytoplasm | 2.7.4.10, 2.7.4.4 | 679196.3.1976_17.peg | -
ADPRDP: ADPribose Diphosphatase | ADPribose + H2O -> AMP + 2 H+ + alpha-D-Ribose 5-phosphate | cytoplasm | 3.6.1.13 | HMPREF9209_RS04430 or HMPREF9209_RS05940 | -
BPNT: 3, 5-Bisphosphate Nucleotidase | H2O + adenosine 3,5-bismonophosphate(4-) -> AMP + phosphate | cytoplasm | 3.1.3.7, 3.1.3.97 | - | -
CTPS1: CTP Synthase (NH3) | ATP + Ammonium + UTP -> ADP + CTP + 2 H+ + phosphate | cytoplasm | 6.3.4.2 | HMPREF9209_RS08520 | -
ADK5: adenylate kinase (CTP) | AMP + CTP <-> ADP + CDP | cytoplasm | - | 679196.3.1976_17.peg | -
CYTK1: Cytidylate Kinase (CMP) | ATP + CMP <-> ADP + CDP | cytoplasm | 2.7.4.14, 2.7.4.25 | HMPREF9209_RS06185 | -
RNDR3: Ribonucleoside-Diphosphate Reductase (CDP) | CDP + Reduced thioredoxin -> dCDP + H2O + Oxidized thioredoxin | cytoplasm | 1.17.4.1 | HMPREF9209_RS05320 and (HMPREF9209_RS04725 or HMPREF9209_RS09965) and HMPREF9209_RS04720 | -
ADK8: adenylate kinase (dCTP) | AMP + dCTP <-> ADP + dCDP | cytoplasm | - | 679196.3.1976_17.peg | -
CYTK2: Cytidylate Kinase (dCMP) | ATP + dCMP <-> ADP + dCDP | cytoplasm | 2.7.4.13, 2.7.4.14, 2.7.4.25 | HMPREF9209_RS06185 | -
RNTR3: ribonucleoside-triphosphate reductase (CTP) | CTP + Reduced thioredoxin -> dCTP + H2O + Oxidized thioredoxin | cytoplasm | 1.17.4.2 | HMPREF9209_RS08080 | -
CYTDK1: ATPcytidine 5-Phosphotransferase | ATP + Cytidine -> ADP + CMP + H+ | cytoplasm | 2.7.1.213, 2.7.1.48 | HMPREF9209_RS01490 | -
CYTDK2: cytidine kinase (GTP) | Cytidine + GTP -> CMP + GDP + H+ | cytoplasm | 2.7.1.213, 2.7.1.48 | HMPREF9209_RS01490 | -
CYTDK3: ITPcytidine 5-phosphotransferase | Cytidine + ITP(3-) -> CMP + H+ + IDP(3-) | cytoplasm | 2.7.4.14 | HMPREF9209_RS06185 | -
CYTDK4: UTPcytidine 5-phosphotransferase | Cytidine + UTP -> CMP + H+ + UDP | cytoplasm | 2.7.1.48 | HMPREF9209_RS01490 | -
DADNK: Deoxyadenosine Kinase | ATP + 2-deoxyadenosine -> ADP + dAMP(2-) + H+ | cytoplasm | 2.7.1.145, 2.7.1.74, 2.7.1.76 | HMPREF9209_RS00310 and HMPREF9209_RS00310 | -
r0345: ATP:AMP Phosphotransferase Ec:2.7.4.11 | ATP + dAMP(2-) <-> ADP + dADP | cytoplasm | 2.7.4.11 | HMPREF9209_RS08980 | -
ADK7: adenylate kinase (dATP) | AMP + dATP <-> ADP + dADP | cytoplasm | - | 679196.3.1976_17.peg | -
GK2: guanylate kinase (GMPdATP) | dATP + GMP <-> dADP + GDP | cytoplasm | 2.7.4.8 | HMPREF9209_RS00940 or HMPREF9209_RS09945 | -
DURIK1: Deoxyuridine Kinase (ATP:Deoxyuridine) | ATP + Deoxyuridine -> ADP + dUMP + H+ | cytoplasm | 2.7.1.145, 2.7.1.21 | HMPREF9209_RS04160 | -
TMDS: Thymidylate Synthase | dUMP + 5,10-Methylenetetrahydrofolate -> 7,8-Dihydrofolate + dTMP | cytoplasm | 2.1.1.45 | 679196.3.128_20.peg | -
DTMPK: DTMP Kinase | ATP + dTMP -> ADP + dTDP | cytoplasm | 2.7.4.12, 2.7.4.13, 2.7.4.9 | HMPREF9209_RS09320 | -
GNNUC: Guanosine ribohydrolase | Guanosine + H2O -> Guanine + D-ribose | cytoplasm | 3.2.2.1 | HMPREF9209_RS01390 or HMPREF9209_RS06295 or HMPREF9209_RS05770 | -
INSH: Inosine hydrolase | H2O + Inosine -> Hypoxanthine + D-ribose | cytoplasm | 3.2.2.8 | HMPREF9209_RS06295 or HMPREF9209_RS01390 or HMPREF9209_RS05770 | -
RNDR1: Ribonucleoside-Diphosphate Reductase (ADP) | ADP + Reduced thioredoxin -> dADP + H2O + Oxidized thioredoxin | cytoplasm | 1.17.4.1 | HMPREF9209_RS05320 and (HMPREF9209_RS04725 or HMPREF9209_RS09965) and HMPREF9209_RS04720 | -
RNDR2: Ribonucleoside-Diphosphate Reductase (GDP) | GDP + Reduced thioredoxin -> dGDP + H2O + Oxidized thioredoxin | cytoplasm | 1.17.4.1 | HMPREF9209_RS04720 and HMPREF9209_RS05320 and (HMPREF9209_RS09965 or HMPREF9209_RS04725) | -
ADK9: adenylate kinase (dGTP) | AMP + dGTP <-> ADP + dGDP | cytoplasm | - | 679196.3.1976_17.peg | -
DGK1: Deoxyguanylate Kinase (dGMP:ATP) | ATP + dGMP <-> ADP + dGDP | cytoplasm | 2.7.4.12, 2.7.4.13, 2.7.4.8 | HMPREF9209_RS09945 or HMPREF9209_RS00940 | -
RNDR4: Ribonucleoside-Diphosphate Reductase (UDP) | Reduced thioredoxin + UDP -> dUDP + H2O + Oxidized thioredoxin | cytoplasm | 1.17.4.1 | HMPREF9209_RS04720 and (HMPREF9209_RS04725 or HMPREF9209_RS09965) and HMPREF9209_RS05320 | -
ADK11: adenylate kinase (dUTP) | AMP + dUTP <-> ADP + dUDP | cytoplasm | - | 679196.3.1976_17.peg | -
RNTR1: ribonucleoside-triphosphate reductase (ATP) | ATP + Reduced thioredoxin -> dATP + H2O + Oxidized thioredoxin | cytoplasm | 1.17.4.2 | HMPREF9209_RS08080 | -
RNTR2: ribonucleoside-triphosphate reductase (GTP) | GTP + Reduced thioredoxin -> dGTP + H2O + Oxidized thioredoxin | cytoplasm | 1.17.4.2 | HMPREF9209_RS08080 | -
NTPTP1: Nucleoside triphosphate tripolyhydrolase | dGTP + H2O -> Deoxyguanosine + triphosphate(5-) | cytoplasm | 3.1.5.1 | HMPREF9209_RS08505 | -
r0456: ATP:Deoxyguanosine 5-Phosphotransferase | ATP + Deoxyguanosine -> ADP + dGMP + H+ | cytoplasm | 2.7.1.113 | HMPREF9209_RS00310 and HMPREF9209_RS00310 | -
ADK2: adenylate kinase (Inorganic triphosphate) | AMP + triphosphate(5-) <-> ADP + Diphosphate | cytoplasm | 2.7.4.3 | HMPREF9209_RS08980 | -
RNTR4: ribonucleoside-triphosphate reductase (UTP) | Reduced thioredoxin + UTP -> dUTP + H2O + Oxidized thioredoxin | cytoplasm | 1.17.4.2 | HMPREF9209_RS08080 | -
TMDK1: Thymidine Kinase (ATP:Thymidine) | ATP + Thymidine -> ADP + dTMP + H+ | cytoplasm | 2.7.1.145, 2.7.1.21 | HMPREF9209_RS04160 | -
URIDK1: uridylate kinase (UMP) | ATP + UMP -> ADP + UDP | cytoplasm | 2.7.4.22 | 679196.3.159_15.peg | -
UTPATPT: Uridine triphosphate:AMP phosphotransferase | AMP + UTP <-> ADP + UDP | cytoplasm | 2.7.4.10 | 679196.3.1976_17.peg | -
XTSNH: Xanthosine hydrolase | H2O + xanthosine -> D-ribose + Xanthine | cytoplasm | 3.2.2.8 | HMPREF9209_RS06295 or HMPREF9209_RS01390 or HMPREF9209_RS05770 | -
ADSS: Adenylosuccinate Synthase | L-aspartate + GTP + IMP -> N6-(1,2-Dicarboxyethyl)-AMP + GDP + 2 H+ + phosphate | cytoplasm | 6.3.4.4 | 679196.3.2077.peg | -
GK1: Guanylate Kinase (GMP:ATP) | ATP + GMP <-> ADP + GDP | cytoplasm | 2.7.4.8 | HMPREF9209_RS00940 or HMPREF9209_RS09945 | -
GMPR: GMP Reductase | GMP + 2 H+ + NADPH -> IMP + NADP+ + Ammonium | cytoplasm | 1.7.1.7 | 679196.3.2076.peg | -
IMPD: IMP Dehydrogenase | H2O + IMP + NAD+ -> H+ + NADH + Xanthosine 5-phosphate | cytoplasm | 1.1.1.205 | 679196.3.1882_19.peg | -
GMPS2: GMP Synthase | ATP + L-glutamine + H2O + Xanthosine 5-phosphate -> AMP + L-glutamate + GMP + 2 H+ + Diphosphate | cytoplasm | 6.3.5.2 | 679196.3.1667_17.peg | -

Genes: HMPREF9209_RS06255, 679196.3.1976_17.peg, HMPREF9209_RS08980, HMPREF9209_RS04430, HMPREF9209_RS05940, 679196.3.2077.peg, HMPREF9209_RS08520, HMPREF9209_RS01490, HMPREF9209_RS06185, HMPREF9209_RS00310, HMPREF9209_RS09945, HMPREF9209_RS00940, HMPREF9209_RS09320, HMPREF9209_RS04160, 679196.3.2076.peg, 679196.3.1667_17.peg, HMPREF9209_RS01390, HMPREF9209_RS06295, HMPREF9209_RS05770, 679196.3.1882_19.peg, HMPREF9209_RS08505, HMPREF9209_RS05320, HMPREF9209_RS04725, HMPREF9209_RS09965, HMPREF9209_RS04720, HMPREF9209_RS08080, 679196.3.128_20.peg, 679196.3.159_15.peg